Pathway: Ribosome biogenesis in eukaryotes - Salmonella enterica subsp. enterica serovar Tennessee
KEGG pathway senc03008
Organism: Salmonella enterica subsp. enterica serovar Tennessee (Prokaryotes > Bacteria > Enterobacteria > Salmonella)
Genes are placed on KEGG's reference pathway by orthology. The organism may not use every step.
Class: Genetic Information Processing > Translation

Ribosomes are the cellular factories responsible for making proteins. In eukaryotes, ribosome biogenesis involves the production and correct assembly of four rRNAs and about 80 ribosomal proteins. It requires hundreds of factors not present in the mature particle. In the absence of these proteins, ribosome biogenesis is stalled and cell growth is terminated even under optimal growth conditions. The primary pre-rRNA transcript is assembled into the 90S pre-ribosome, which contains both 40S and 60S assembly factors. Within this complex, the pre-rRNA is cleaved. pre-60S ribosomes are subjected to several sequential processing steps in the nucleoplasm involving numerous assembly intermediates before it is exported to the cytoplasm and matured into the 60S ribosomal subunit. The pre-40S ribosome is matured to the small ribosomal subunit in the cytoplasm by cleavage.

Genes:
  rnc (SEET0819_20355): ribonuclease III [K03685; EC 3.1.26.3]
  SEET0819_05625: oligoribonuclease [K13288; EC 3.1.-.-]
